Glycosphingolipid biosynthesis-globo series in Homo sapiens
Subsystem of ecModel_batch (SysBioChalmers/EnzymeConstrained_humanModels), a genome-scale metabolic model of Homo sapiens. It holds 13 reactions and 11 genes.

1. (No1)
   LacCer pool [cytosol] + UDP-galactose [cytosol] + 4444.44 prot_Q9NPC4 [extracellular] => globotriaosylceramide [cytosol] + H+ [cytosol] + UDP [cytosol]
   Genes: A4GALT

2. (No1)
   globotriaosylceramide [cytosol] + H2O [cytosol] + 2.7778e-11 prot_P06280 [extracellular] => galactose [cytosol] + LacCer pool [cytosol]
   Genes: GLA

3. (arm)
   globoside + H2O => pmet_HMR_0807  (cytosol)
   Genes: HEXB or HEXD or HEXA

4. (No1)
   2.0032e-07 prot_P07686 [extracellular] + pmet_HMR_0807 [cytosol] => globotriaosylceramide [cytosol] + N-acetylgalactosamine [cytosol]
   Genes: HEXB

5. (No2)
   2.0032e-07 prot_Q8WVB3 [extracellular] + pmet_HMR_0807 [cytosol] => globotriaosylceramide [cytosol] + N-acetylgalactosamine [cytosol]
   Genes: HEXD

6. (No3)
   2.0032e-07 prot_P06865 [extracellular] + pmet_HMR_0807 [cytosol] => globotriaosylceramide [cytosol] + N-acetylgalactosamine [cytosol]
   Genes: HEXA

7. (No1)
   globoside [cytosol] + UDP-galactose [cytosol] + 5.4616e-08 prot_Q9Y2C3 [extracellular] => galactosylgloboside [cytosol] + H+ [cytosol] + UDP [cytosol]
   Genes: B3GALT5

8. (arm)
   CMP-N-acetylneuraminate + galactosylgloboside => pmet_HMR_0812  (cytosol)
   Genes: ST3GAL1 or ST3GAL4 or ST3GAL2

9. (No1)
   8.6806e-06 prot_Q11201 [extracellular] + pmet_HMR_0812 [cytosol] => CMP [cytosol] + monosialylgalactosylgloboside [cytosol]
   Genes: ST3GAL1

10. (No2)
   0.00047081 prot_Q11206 [extracellular] + pmet_HMR_0812 [cytosol] => CMP [cytosol] + monosialylgalactosylgloboside [cytosol]
   Genes: ST3GAL4

11. (No3)
   8.6806e-06 prot_Q16842 [extracellular] + pmet_HMR_0812 [cytosol] => CMP [cytosol] + monosialylgalactosylgloboside [cytosol]
   Genes: ST3GAL2

12. (No1)
   globoside [cytosol] + UDP-N-acetyl-D-galactosamine [cytosol] + 8.0051e-05 prot_Q8N5D6 [extracellular] => H+ [cytosol] + IV3GalNAca-Gb4Cer [cytosol] + UDP [cytosol]
   Genes: GBGT1

13. (No1)
   H2O [cytosol] + IV3GalNAca-Gb4Cer [cytosol] + 1.7042e-05 prot_P17050 [extracellular] => globoside [cytosol] + N-acetylgalactosamine [cytosol]
   Genes: NAGA

Genes: A4GALT, GLA, HEXB, HEXD, HEXA, B3GALT5, GBGT1, NAGA, ST3GAL1, ST3GAL4, ST3GAL2